One subsystem of akk_GCF_018847015.1 (Zhangjyfree/fast-mic-manuscript), a genome-scale metabolic model of an organism or community that the file does not name: 5 reactions and 1 gene.

1. alpha-D-Glucose 1-phosphate 1,6-phosphomutase, EC 5.4.2.2
   Glucose-1-phosphate ⇌ D-glucose-6-phosphate  (cytosol)
   Genes: NZ_CP072018_1_1777

2. D-Ribose 1,5-phosphomutase, EC 5.4.2.2
   Ribose 1-phosphate ⇌ ribose-5-phosphate  (cytosol)
   Genes: NZ_CP072018_1_1777

3. alpha-D-Hexose 1-phosphate 1,6-phosphomutase, EC 5.4.2.2
   alpha-D-Hexose 1-phosphate ⇌ alpha-D-Hexose 6-phosphate  (cytosol)
   Genes: NZ_CP072018_1_1777

4. alpha-D-glucose 1,6-phosphomutase, EC 5.4.2.2
   Glucose-1-phosphate ⇌ beta-D-Glucose 6-phosphate  (cytosol)
   Genes: NZ_CP072018_1_1777

5. D-Ribose 1,5-phosphomutase, EC 5.4.2.2
   Ribose 1-phosphate ⇌ alpha-D-Ribose 5-phosphate  (cytosol)
   Genes: NZ_CP072018_1_1777

Subsystem: UDP-alpha-D-glucose biosynthesis I